Lipoic acid metabolism in Ochrobactrum anthropi (strain ATCC 49188 / DSM 6882 / NCTC 12168)
Subsystem of Path2Models BMID000000140709, a genome-scale metabolic model of Ochrobactrum anthropi (strain ATCC 49188 / DSM 6882 / NCTC 12168). It holds 6 reactions and 3 genes.
The model assigns no subsystems; reactions are grouped by the KEGG pathway of their KEGG reaction, so a group may be only a fragment of its pathway. Arrows are two-way because the pipeline did not curate directions.

1. R07771, EC 2.7.7.63
   AMP + a [lipoyl-carrier protein] N6-lipoyl-L-lysine <-> lipoyl-AMP(1-) + apoprotein  (intracellular)
   Genes: Oant_2218
   KEGG R07771

2. ATP:lipoate adenylyltransferase, EC 2.7.7.63
   H(+) + lipoate + ATP <-> diphosphate(3-) + lipoyl-AMP(1-)  (intracellular)
   Genes: Oant_2218
   KEGG R07770

3. lipoyl-[acp]:protein N6-lipoyltransferase, EC 2.3.1.181
   holo-[acyl-carrier protein] + a [lipoyl-carrier protein] N6-lipoyl-L-lysine <-> Lipoyl-[acp] + apoprotein  (intracellular)
   Genes: Oant_3655
   KEGG R07769

4. octanoyl-[acp]:sulfur sulfurtransferase, EC 2.8.1.8
   2 5'-deoxyadenosine + 2 L-methionine zwitterion + Lipoyl-[acp] <-> 2 S-adenosyl-L-methionine + 2 a sulfur acceptor + octanoyl-[acyl-carrier protein]  (intracellular)
   Genes: Oant_2065
   KEGG R07768

5. protein N6-(octanoyl)lysine:sulfur sulfurtransferase, EC 2.8.1.8
   2 5'-deoxyadenosine + 2 L-methionine zwitterion + a [lipoyl-carrier protein] N6-lipoyl-L-lysine <-> 2 S-adenosyl-L-methionine + Protein N6-(octanoyl)lysine + 2 a sulfur acceptor  (intracellular)
   Genes: Oant_2065
   KEGG R07767

6. octanoyl-[acp]:protein N6-octanoyltransferase, EC 2.3.1.181
   apoprotein + octanoyl-[acyl-carrier protein] <-> Protein N6-(octanoyl)lysine + holo-[acyl-carrier protein]  (intracellular)
   Genes: Oant_3655
   KEGG R07766